One subsystem of GCA_000018045.1 (dienerlab/2026_strain_course), a genome-scale metabolic model of an organism or community that the file does not name: 4 reactions and 2 genes.

1. UDP-N-acetyl-D-glucosamine 2-epimerase, EC 5.1.3.14
   H2O + UDP-N-acetylglucosamine => UDP + N-Acetyl-D-mannosamine  (cytosol)
   Genes: CP000822_1_106

2. UDP-N-acetyl-D-glucosamine 2-epimerase, EC 5.1.3.14
   UDP-N-acetylglucosamine <=> UDP-N-acetyl-D-mannosamine  (cytosol)
   Genes: CP000822_1_106

3. N-acetyl-D-mannosamine N-acetylmannosaminohydrolase, EC 5.1.3.14
   H2O + UDP-N-acetyl-D-mannosamine => UDP + N-Acetyl-D-mannosamine  (cytosol)
   Genes: CP000822_1_106

4. UDP-N-acetyl-D-glucosamine:undecaprenyl-phosphate N-acetyl-D-glucosamine phosphotransferase, EC 2.7.8.33
   UDP-N-acetylglucosamine + Undecaprenylphosphate <=> UMP + Undecaprenyl diphospho N-acetyl-glucosamine  (cytosol)
   Genes: CP000822_1_104

Subsystem: Escherichia coli serotype O:1B/Salmonella enterica serotype O:42 O antigen biosynthesis